Vitamin E metabolism in Homo sapiens
Subsystem of blankName (saracardoso/Metabolic_Models), a genome-scale metabolic model of Homo sapiens. It holds 45 reactions and 55 genes.

1. MAR06426, EC 1.14.13.30
   alpha-tocotrienol + H+ + NADPH + O2 => 13-hydroxy-alpha-tocotrienol + H2O + NADP+  (cytosol)
   Genes: CYP4F11 or CYP4F22 or CYP4F2 or CYP4F8 or CYP4F3
   Evidence: PMID 11997390, 10191290, 12368403, 11997390, 10191290, 12368403
   MetaNetX MNXR103914

2. MAR06428, EC 1.14.13.30
   13-hydroxy-alpha-tocotrienol + H+ + 2 NADPH + 2 O2 => 13-carboxy-alpha-tocotrienol + 3 H2O + 2 NADP+  (cytosol)
   Genes: CYP4F11 or CYP4F22 or CYP4F2 or CYP4F8 or CYP4F3
   Evidence: PMID 10191290, 11997390, 12368403, 11997390, 12368403, 10191290
   MetaNetX MNXR103886

3. MAR06427, EC 1.14.13.30
   alpha-tocotrienol + H+ + NADPH + O2 => 13-hydroxy-alpha-tocotrienol + H2O + NADP+  (endoplasmic reticulum)
   Genes: CYP4F11 or CYP4F22 or CYP4F2 or CYP4F8 or CYP4F3
   Evidence: PMID 11997390, 10191290, 12368403, 11997390, 10191290, 12368403
   MetaNetX MNXR103914 Closed in the default model.

4. MAR06429, EC 1.14.13.30
   13-hydroxy-alpha-tocotrienol + H+ + 2 NADPH + 2 O2 => 13-carboxy-alpha-tocotrienol + 3 H2O + 2 NADP+  (endoplasmic reticulum)
   Genes: CYP4F11 or CYP4F22 or CYP4F2 or CYP4F8 or CYP4F3
   Evidence: PMID 10191290, 11997390, 12368403, 11997390, 12368403, 10191290
   MetaNetX MNXR103886 Closed in the default model.

5. MAR06432, EC 1.1.1.35, 1.3.3.6, 2.3.1.154, 2.3.1.16, 3.1.2.2, 4.2.1.17, 5.1.99.4, 6.2.1.-
   13-carboxy-alpha-tocotrienol + ATP + CoA + 2 H2O + NAD+ => 11-carboxy-alpha-tocotrienol + AMP + 2 H+ + NADH + PPi + propanoyl-CoA  (mitochondria)
   Genes: ACAA1 or HSD17B10 or HADHA or ACOX3 or ACOT7 or ACOT8 or ACOT2 or ECHS1 or SLC27A1 or HSD17B4 or BAAT or HADHB or HADH or SLC27A2 or SLC27A3 or AASDH or ACOX1 or ACSF2 or SLC27A4 or ACAA2 or ACSF3 or ACOT4 or ACOT1 or AMACR

6. MAR06433, EC 1.1.1.35, 1.3.1.34, 1.3.3.6, 2.3.1.16, 3.1.2.2, 3.1.2.27, 4.2.1.17, 5.1.99.4, 5.3.3.8, 6.2.1.-
   11-carboxy-alpha-tocotrienol + ATP + CoA + 2 H2O + NAD+ + O2 => 9-carboxy-alpha-tocotrienol + acetyl-CoA + AMP + 2 H+ + H2O2 + NADH + PPi  (mitochondria)
   Genes: ACAA1 or HSD17B10 or HADHA or ACOX3 or ACOT7 or ACOT8 or DECR1 or ACOT2 or ECHS1 or SLC27A1 or HSD17B4 or BAAT or HADHB or HADH or SLC27A2 or SLC27A3 or AASDH or ACOX1 or ACSF2 or SLC27A4 or ACAA2 or ECI1 or ACSF3 or ACOT4 or ACOT1 or ECI2 or AMACR or DECR2

7. MAR06434
   9-carboxy-alpha-tocotrienol + ATP + CoA + 2 H2O + NAD+ => 7-carboxy-alpha-tocotrienol + AMP + 2 H+ + NADH + PPi + propanoyl-CoA  (mitochondria)

8. MAR06435, EC 1.1.1.35, 1.3.1.34, 1.3.3.6, 2.3.1.16, 3.1.2.2, 3.1.2.27, 4.2.1.17, 5.1.99.4, 5.3.3.8, 6.2.1.-
   7-carboxy-alpha-tocotrienol + ATP + CoA + 2 H2O + O2 => 5-carboxy-alpha-chromanol + acetyl-CoA + AMP + H+ + H2O2 + PPi  (mitochondria)
   Genes: ACAA1 or HSD17B10 or HADHA or ACOX3 or ACOT7 or ACOT8 or DECR1 or ACOT2 or ECHS1 or SLC27A1 or HSD17B4 or BAAT or HADHB or HADH or SLC27A2 or SLC27A3 or AASDH or ACOX1 or ACSF2 or SLC27A4 or ACAA2 or ECI1 or ACSF3 or ACOT4 or ACOT1 or ECI2 or AMACR or DECR2

9. MAR06436, EC 1.1.1.35, 1.3.3.6, 2.3.1.154, 2.3.1.16, 3.1.2.2, 4.2.1.17, 5.1.99.4, 6.2.1.-
   5-carboxy-alpha-chromanol + ATP + CoA + 2 H2O + NAD+ + O2 => 3-carboxy-alpha-chromanol + AMP + 2 H+ + H2O2 + NADH + PPi + propanoyl-CoA  (mitochondria)
   Genes: ACAA1 or HSD17B10 or HADHA or ACOX3 or ACOT7 or ACOT8 or ACOT2 or ECHS1 or SLC27A1 or HSD17B4 or BAAT or HADHB or HADH or SLC27A2 or SLC27A3 or AASDH or ACOX1 or ACSF2 or SLC27A4 or ACAA2 or ACSF3 or ACOT4 or ACOT1 or AMACR

10. MAR06441, EC 1.14.13.30
   gamma-tocotrienol + H+ + NADPH + O2 => 13-hydroxy-gamma-tocotrienol + H2O + NADP+  (cytosol)
   Genes: CYP4F11 or CYP4F22 or CYP4F2 or CYP4F8 or CYP4F3
   Evidence: PMID 11997390, 10191290, 12368403, 11997390, 10191290, 12368403 Closed in the default model.

11. MAR06443, EC 1.14.13.30
   13-hydroxy-gamma-tocotrienol + H+ + 2 NADPH + 2 O2 => 13-carboxy-gamma-tocotrienol + 3 H2O + 2 NADP+  (cytosol)
   Genes: CYP4F11 or CYP4F22 or CYP4F2 or CYP4F8 or CYP4F3
   Evidence: PMID 11997390, 10191290, 12368403, 11997390, 10191290, 12368403
   MetaNetX MNXR103906 Closed in the default model.

12. MAR06442, EC 1.14.13.30
   gamma-tocotrienol + H+ + NADPH + O2 => 13-hydroxy-gamma-tocotrienol + H2O + NADP+  (endoplasmic reticulum)
   Genes: CYP4F11 or CYP4F22 or CYP4F2 or CYP4F8 or CYP4F3
   Evidence: PMID 11997390, 10191290, 12368403, 11997390, 10191290, 12368403 Closed in the default model.

13. MAR06444, EC 1.14.13.30
   13-hydroxy-gamma-tocotrienol + H+ + 2 NADPH + 2 O2 => 13-carboxy-gamma-tocotrienol + 3 H2O + 2 NADP+  (endoplasmic reticulum)
   Genes: CYP4F11 or CYP4F22 or CYP4F2 or CYP4F8 or CYP4F3
   Evidence: PMID 11997390, 10191290, 12368403, 11997390, 10191290, 12368403
   MetaNetX MNXR103906 Closed in the default model.

14. MAR06447
   13-carboxy-gamma-tocotrienol + ATP + CoA + 2 H2O + NAD+ => 11-carboxy-gamma-tocotrienol + AMP + 2 H+ + NADH + PPi + propanoyl-CoA  (mitochondria) Closed in the default model.

15. MAR06448, EC 1.1.1.35, 1.3.1.34, 1.3.3.6, 2.3.1.16, 3.1.2.2, 3.1.2.27, 4.2.1.17, 5.1.99.4, 5.3.3.8, 6.2.1.-
   11-carboxy-gamma-tocotrienol + ATP + CoA + 2 H2O + NAD+ + O2 => 9-carboxy-gamma-tocotrienol + acetyl-CoA + AMP + 2 H+ + H2O2 + NADH + PPi  (mitochondria)
   Genes: ACAA1 or HSD17B10 or HADHA or ACOX3 or ACOT7 or ACOT8 or DECR1 or ACOT2 or ECHS1 or SLC27A1 or HSD17B4 or BAAT or HADHB or HADH or SLC27A2 or SLC27A3 or AASDH or ACOX1 or ACSF2 or SLC27A4 or ACAA2 or ECI1 or ACSF3 or ACOT4 or ACOT1 or ECI2 or AMACR or DECR2 Closed in the default model.

16. MAR06450, EC 1.1.1.35, 1.3.3.6, 2.3.1.154, 2.3.1.16, 3.1.2.2, 4.2.1.17, 5.1.99.4, 6.2.1.-
   9-carboxy-gamma-tocotrienol + ATP + CoA + 2 H2O + NAD+ => 7-carboxy-gamma-tocotrienol + AMP + 2 H+ + NADH + PPi + propanoyl-CoA  (mitochondria)
   Genes: ACAA1 or HSD17B10 or HADHA or ACOX3 or ACOT7 or ACOT8 or ACOT2 or ECHS1 or SLC27A1 or HSD17B4 or BAAT or HADHB or HADH or SLC27A2 or SLC27A3 or AASDH or ACOX1 or ACSF2 or SLC27A4 or ACAA2 or ACSF3 or ACOT4 or ACOT1 or AMACR Closed in the default model.

17. MAR06451, EC 1.1.1.35, 1.3.1.34, 1.3.3.6, 2.3.1.16, 3.1.2.2, 3.1.2.27, 4.2.1.17, 5.1.99.4, 5.3.3.8, 6.2.1.-
   7-carboxy-gamma-tocotrienol + ATP + CoA + 2 H2O + O2 => 5-carboxy-gamma-chromanol + acetyl-CoA + AMP + H+ + H2O2 + PPi  (mitochondria)
   Genes: ACAA1 or HSD17B10 or HADHA or ACOX3 or ACOT7 or ACOT8 or DECR1 or ACOT2 or ECHS1 or SLC27A1 or HSD17B4 or BAAT or HADHB or HADH or SLC27A2 or SLC27A3 or AASDH or ACOX1 or ACSF2 or SLC27A4 or ACAA2 or ECI1 or ACSF3 or ACOT4 or ACOT1 or ECI2 or AMACR or DECR2 Closed in the default model.

18. MAR06453, EC 1.1.1.35, 1.3.3.6, 2.3.1.154, 2.3.1.16, 3.1.2.2, 4.2.1.17, 5.1.99.4, 6.2.1.-
   5-carboxy-gamma-chromanol + ATP + CoA + 2 H2O + NAD+ + O2 => AMP + gamma-carboxyethyl-hydroxychroman + 2 H+ + H2O2 + NADH + PPi + propanoyl-CoA  (mitochondria)
   Genes: ACAA1 or HSD17B10 or HADHA or ACOX3 or ACOT7 or ACOT8 or ACOT2 or ECHS1 or SLC27A1 or HSD17B4 or BAAT or HADHB or HADH or SLC27A2 or SLC27A3 or AASDH or ACOX1 or ACSF2 or SLC27A4 or ACAA2 or ACSF3 or ACOT4 or ACOT1 or AMACR

19. MAR06459
   5-nitro-gamma-tocopherol <=> gamma-tocopheroxyl-radical + nitrite  (cytosol)
   Evidence: PMID 11890747, 9789014
   MetaNetX MNXR103719

20. MAR06456
   gamma-tocopheroxyl-radical + H+ <=> gamma-tocopherol  (cytosol)
   Evidence: PMID 9789014

21. MAR06460
   5-nitro-gamma-tocopherol + H2O <=> gamma-tocopherol + H+ + peroxynitrite  (cytosol)
   Evidence: PMID 11890747
   MetaNetX MNXR103760

22. MAR06464, EC 1.14.13.30
   gamma-tocopherol + H+ + NADPH + O2 => 13-hydroxy-gamma-tocopherol + H2O + NADP+  (cytosol)
   Genes: CYP4F11 or CYP4F22 or CYP4F2 or CYP4F8 or CYP4F3
   Evidence: PMID 11997390
   Rhea 45113, 45112; MetaNetX MNXR103661

23. MAR06466, EC 1.14.13.30
   13-hydroxy-gamma-tocopherol + H+ + 2 NADPH + 2 O2 => 13-carboxy-gamma-tocopherol + 3 H2O + 2 NADP+  (cytosol)
   Genes: CYP4F11 or CYP4F22 or CYP4F2 or CYP4F8 or CYP4F3
   Evidence: PMID 11997390
   MetaNetX MNXR103666

24. RE3636C, EC 1.3.3.6
   gamma-tocopheroxyl-radical + H2O => 8alpha-hydroxy-gamma-tocopherone + H+  (cytosol)
   Evidence: PMID 10385606, 11722951, 9789014
   MetaNetX MNXR103991 Closed in the default model.

25. MAR06457
   8alpha-hydroxy-gamma-tocopherone => gamma-tocopheroxyl-radical + hydroxide  (cytosol)
   Evidence: PMID 10385606, 9789014, 11722951
   MetaNetX MNXR103991 Closed in the default model.

26. MAR06465, EC 1.14.13.30
   gamma-tocopherol + H+ + NADPH + O2 => 13-hydroxy-gamma-tocopherol + H2O + NADP+  (endoplasmic reticulum)
   Genes: CYP4F11 or CYP4F22 or CYP4F2 or CYP4F8 or CYP4F3
   Evidence: PMID 11997390
   Rhea 45113, 45112; MetaNetX MNXR103661 Closed in the default model.

27. MAR06467, EC 1.14.13.30
   13-hydroxy-gamma-tocopherol + H+ + 2 NADPH + 2 O2 => 13-carboxy-gamma-tocopherol + 3 H2O + 2 NADP+  (endoplasmic reticulum)
   Genes: CYP4F11 or CYP4F22 or CYP4F2 or CYP4F8 or CYP4F3
   Evidence: PMID 11997390
   MetaNetX MNXR103666 Closed in the default model.

28. MAR06470
   13-carboxy-gamma-tocopherol + ATP + CoA + 2 H2O + NAD+ + O2 => 11-carboxy-gamma-chromanol + AMP + 2 H+ + H2O2 + NADH + PPi + propanoyl-CoA  (mitochondria)

29. MAR06471, EC 1.1.1.35, 1.3.3.6, 2.3.1.154, 2.3.1.16, 3.1.2.2, 4.2.1.17, 5.1.99.4, 6.2.1.-
   11-carboxy-gamma-chromanol + ATP + CoA + 2 H2O + NAD+ + O2 => 9-carboxy-gamma-chromanol + acetyl-CoA + AMP + 2 H+ + H2O2 + NADH + PPi  (mitochondria)
   Genes: ACAA1 or HSD17B10 or HADHA or ACOX3 or ACOT7 or ACOT8 or ACOT2 or ECHS1 or SLC27A1 or HSD17B4 or BAAT or HADHB or HADH or SLC27A2 or SLC27A3 or AASDH or ACOX1 or ACSF2 or SLC27A4 or ACAA2 or ACSF3 or ACOT4 or ACOT1 or AMACR

30. MAR06472, EC 1.1.1.35, 1.3.3.6, 2.3.1.154, 2.3.1.16, 3.1.2.2, 4.2.1.17, 5.1.99.4, 6.2.1.-
   9-carboxy-gamma-chromanol + ATP + CoA + 2 H2O + NAD+ + O2 => 7-carboxy-gamma-chromanol + AMP + 2 H+ + H2O2 + NADH + PPi + propanoyl-CoA  (mitochondria)
   Genes: ACAA1 or HSD17B10 or HADHA or ACOX3 or ACOT7 or ACOT8 or ACOT2 or ECHS1 or SLC27A1 or HSD17B4 or BAAT or HADHB or HADH or SLC27A2 or SLC27A3 or AASDH or ACOX1 or ACSF2 or SLC27A4 or ACAA2 or ACSF3 or ACOT4 or ACOT1 or AMACR

31. MAR06473, EC 1.1.1.35, 1.3.3.6, 2.3.1.154, 2.3.1.16, 3.1.2.2, 4.2.1.17, 5.1.99.4, 6.2.1.-
   7-carboxy-gamma-chromanol + ATP + CoA + 2 H2O + NAD+ + O2 => 5-carboxy-gamma-chromanol + acetyl-CoA + AMP + 2 H+ + H2O2 + NADH + PPi  (mitochondria)
   Genes: ACAA1 or HSD17B10 or HADHA or ACOX3 or ACOT7 or ACOT8 or ACOT2 or ECHS1 or SLC27A1 or HSD17B4 or BAAT or HADHB or HADH or SLC27A2 or SLC27A3 or AASDH or ACOX1 or ACSF2 or SLC27A4 or ACAA2 or ACSF3 or ACOT4 or ACOT1 or AMACR

32. MAR06476, EC 1.14.13.30
   alpha-tocopherol + H+ + NADPH + O2 => 13-hydroxy-alpha-tocopherol + H2O + NADP+  (cytosol)
   Genes: CYP4F11 or CYP4F22 or CYP4F2 or CYP4F8 or CYP4F3
   Evidence: PMID 11997390
   MetaNetX MNXR103665

33. MAR06478, EC 1.14.13.30
   13-hydroxy-alpha-tocopherol + H+ + 2 NADPH + 2 O2 => 13-carboxy-alpha-tocopherol + 3 H2O + 2 NADP+  (cytosol)
   Genes: CYP4F11 or CYP4F22 or CYP4F2 or CYP4F8 or CYP4F3
   Evidence: PMID 11997390
   MetaNetX MNXR103662

34. MAR06500
   alpha-tocopheryl hydroquinone [cytosol] + ubiquinone [mitochondria] => alpha-tocopheryl quinone [cytosol] + ubiquinol [mitochondria]
   Evidence: PMID 9223282, 9223282
   MetaNetX MNXR103652 Closed in the default model.

35. MAR06477, EC 1.14.13.30
   alpha-tocopherol + H+ + NADPH + O2 => 13-hydroxy-alpha-tocopherol + H2O + NADP+  (endoplasmic reticulum)
   Genes: CYP4F11 or CYP4F22 or CYP4F2 or CYP4F8 or CYP4F3
   Evidence: PMID 11997390
   MetaNetX MNXR103665 Closed in the default model.

36. MAR06479, EC 1.14.13.30
   13-hydroxy-alpha-tocopherol + H+ + 2 NADPH + 2 O2 => 13-carboxy-alpha-tocopherol + 3 H2O + 2 NADP+  (endoplasmic reticulum)
   Genes: CYP4F11 or CYP4F22 or CYP4F2 or CYP4F8 or CYP4F3
   Evidence: PMID 11997390
   MetaNetX MNXR103662 Closed in the default model.

37. MAR06482
   13-carboxy-alpha-tocopherol + ATP + CoA + 2 H2O + NAD+ + O2 => 11-carboxy-alpha-chromanol + AMP + 2 H+ + H2O2 + NADH + PPi + propanoyl-CoA  (mitochondria)

38. MAR06484, EC 1.1.1.35, 1.3.3.6, 2.3.1.154, 2.3.1.16, 3.1.2.2, 4.2.1.17, 5.1.99.4, 6.2.1.-
   11-carboxy-alpha-chromanol + ATP + CoA + 2 H2O + NAD+ + O2 => 9-carboxy-alpha-chromanol + acetyl-CoA + AMP + 2 H+ + H2O2 + NADH + PPi  (mitochondria)
   Genes: ACAA1 or HSD17B10 or HADHA or ACOX3 or ACOT7 or ACOT8 or ACOT2 or ECHS1 or SLC27A1 or HSD17B4 or BAAT or HADHB or HADH or SLC27A2 or SLC27A3 or AASDH or ACOX1 or ACSF2 or SLC27A4 or ACAA2 or ACSF3 or ACOT4 or ACOT1 or AMACR

39. MAR06486, EC 1.1.1.35, 1.3.3.6, 2.3.1.154, 2.3.1.16, 3.1.2.2, 4.2.1.17, 5.1.99.4, 6.2.1.-
   9-carboxy-alpha-chromanol + ATP + CoA + 2 H2O + NAD+ + O2 => 7-carboxy-alpha-chromanol + AMP + 2 H+ + H2O2 + NADH + PPi + propanoyl-CoA  (mitochondria)
   Genes: ACAA1 or HSD17B10 or HADHA or ACOX3 or ACOT7 or ACOT8 or ACOT2 or ECHS1 or SLC27A1 or HSD17B4 or BAAT or HADHB or HADH or SLC27A2 or SLC27A3 or AASDH or ACOX1 or ACSF2 or SLC27A4 or ACAA2 or ACSF3 or ACOT4 or ACOT1 or AMACR

40. MAR06488
   7-carboxy-alpha-chromanol + ATP + CoA + 2 H2O + NAD+ + O2 => 5-carboxy-alpha-chromanol + acetyl-CoA + AMP + 2 H+ + H2O2 + NADH + PPi  (mitochondria)

41. RE2327C, EC 1.14.99.10
   alpha-tocopheryl hydroquinone + ubiquinone => alpha-tocopheryl quinone + ubiquinol  (cytosol)
   Evidence: PMID 9223282
   MetaNetX MNXR103652 Closed in the default model.

42. MAR06490, EC 2.4.1.17
   gamma-carboxyethyl-hydroxychroman + UDP-glucuronate => gamma-CEHC-glucuronide + UDP  (cytosol)
   Genes: UGT2B10 or UGT2A3 or UGT2B28 or UGT3A1 or UGT2B4 or UGT1A6 or UGT3A2 or UGT2B7 or UGT2A1 or UGT2B15 or UGT2B17 or UGT2B11 or UGT1A5 or UGT1A9 or UGT1A1 or UGT1A8 or UGT1A10 or UGT1A3 or UGT1A7 or UGT1A4
   Evidence: PMID 10191290 Closed in the default model.

43. MAR06492, EC 3.2.1.31
   gamma-CEHC-glucuronide + H2O <=> gamma-carboxyethyl-hydroxychroman + glucuronate + H+  (cytosol)
   Genes: KL or GUSB
   Evidence: PMID 10191290, 10191290

44. MAR06495, EC 2.4.1.17
   3-carboxy-alpha-chromanol + UDP-glucuronate => alpha-CEHC-glucuronide + UDP  (cytosol)
   Genes: UGT2B10 or UGT2A3 or UGT2B28 or UGT3A1 or UGT2B4 or UGT1A6 or UGT3A2 or UGT2B7 or UGT2A1 or UGT2B15 or UGT2B17 or UGT2B11 or UGT1A5 or UGT1A9 or UGT1A1 or UGT1A8 or UGT1A10 or UGT1A3 or UGT1A7 or UGT1A4
   Evidence: PMID 10191290 Closed in the default model.

45. MAR06496, EC 3.2.1.31
   alpha-CEHC-glucuronide + H2O => 3-carboxy-alpha-chromanol + glucuronate + H+  (cytosol)
   Genes: KL or GUSB
   Evidence: PMID 10191290, 11818531, 11087858, 10690708 Closed in the default model.

Genes: CYP4F11, CYP4F22, CYP4F2, CYP4F8, CYP4F3, ACAA1, HSD17B10, HADHA, ACOX3, ACOT7, ACOT8, ACOT2, ECHS1, SLC27A1, HSD17B4, BAAT, HADHB, HADH, SLC27A2, SLC27A3, AASDH, ACOX1, ACSF2, SLC27A4, ACAA2, ACSF3, ACOT4, ACOT1, AMACR, DECR1, ECI1, ECI2, DECR2, UGT2B10, UGT2A3, UGT2B28, UGT3A1, UGT2B4, UGT1A6, UGT3A2, UGT2B7, UGT2A1, UGT2B15, UGT2B17, UGT2B11, UGT1A5, UGT1A9, UGT1A1, UGT1A8, UGT1A10, UGT1A3, UGT1A7, UGT1A4, KL, GUSB